One subsystem of filtered-Reactions.tbl (DriesClose/Validation-PaRMMoSaHN), a genome-scale metabolic model of an organism or community that the file does not name: 25 reactions and 2 genes.

- H2O + NADP + 2,5-Dioxopentanoate ⇌ 2 H+ + 2-Oxoglutarate + NADPH in the cytosol. 2,5-dioxopentanoate:NADP+ 5-oxidoreductase (EC 1.2.1.3, 1.1.1.70), encoded by KMAKEL_18435 or KMAKEL_18440.
- H2O + NAD + Acetaldehyde → 2 H+ + NADH + Acetate in the cytosol. Acetaldehyde:NAD+ oxidoreductase (EC 1.2.1.3, 1.1.1.70), encoded by KMAKEL_18435 or KMAKEL_18440.
- 2 H+ + NADH + beta-Alanine ⇌ H2O + NAD + 3-Aminopropanal in the cytosol. 3-aminopropanal:NAD+ oxidoreductase (EC 1.2.1.3, 1.1.1.70), encoded by KMAKEL_18435 or KMAKEL_18440.
- H2O + NAD + D-Glyceraldehyde → 2 H+ + NADH + Glycerate in the cytosol. D-Glyceraldehyde:NAD+ oxidoreductase (EC 1.2.1.3, 1.1.1.70), encoded by KMAKEL_18435 or KMAKEL_18440.
- H2O + NADP + 4-Aminobutanal → 2 H+ + NADPH + GABA in the cytosol. 4-Aminobutyraldehyde:NAD+ oxidoreductase (EC 1.2.1.3, 1.1.1.70), encoded by KMAKEL_18435 or KMAKEL_18440.
- H2O + NAD + 4-Aminobutanal → 2 H+ + NADH + GABA in the cytosol. 4-aminobutanal:NAD+ 1-oxidoreductase (EC 1.2.1.3, 1.1.1.70), encoded by KMAKEL_18435 or KMAKEL_18440.
- H2O + NAD + Indoleacetaldehyde ⇌ 2 H+ + NADH + Indoleacetate in the cytosol. Indole-3-acetaldehyde:NAD+ oxidoreductase (EC 1.2.1.3, 1.1.1.70), encoded by KMAKEL_18435 or KMAKEL_18440.
- H2O + NAD + 2-Propyn-1-al ⇌ 2 H+ + NADH + Propynoate in the cytosol. 2-Propyn-1-al:NAD+ oxidoreductase (EC 1.2.1.3, 1.1.1.70), encoded by KMAKEL_18435 or KMAKEL_18440.
- 2 H2O + NAD + Glucurone → 3 H+ + NADH + D-Glucarate in the cytosol. D-Glucuronolactone:NAD+ oxidoreductase (EC 1.2.1.3, 1.1.1.70), encoded by KMAKEL_18435 or KMAKEL_18440.
- H2O + NAD + 4-Trimethylammoniobutanal ⇌ 2 H+ + NADH + gamma-butyrobetaine in the cytosol. 4-Trimethylammoniobutanal:NAD+ 1-oxidoreductase (EC 1.2.1.3, 1.1.1.70), encoded by KMAKEL_18435 or KMAKEL_18440.
- H2O + NAD + Protocatechuatealdehyde ⇌ 2 H+ + NADH + Homoprotocatechuate in the cytosol. 3,4-Dihydroxyphenylacetaldehyde:NAD+ oxidoreductase (EC 1.2.1.3, 1.1.1.70), encoded by KMAKEL_18435 or KMAKEL_18440.
- H2O + NAD + 3-Oxo-2-methylpropanoate ⇌ 2 H+ + NADH + Methylmalonate in the cytosol. (S)-Methylmalonate semialdehyde:NAD+ oxidoreductase (EC 1.2.1.3, 1.1.1.70), encoded by KMAKEL_18435 or KMAKEL_18440.
- H2O + NAD + Imidazole acetaldehyde ⇌ 2 H+ + NADH + 4-Imidazoleacetate in the cytosol. Imidazole acetaldehyde:NAD+ oxidoreductase (EC 1.2.1.3, 1.1.1.70), encoded by KMAKEL_18435 or KMAKEL_18440.
- H2O + NAD + 3alpha,7alpha-Dihydroxy-5beta-cholestan-26-al ⇌ 2 H+ + NADH + 3alpha,7alpha-Dihydroxy-5beta-cholestanate in the cytosol. 3alpha,7alpha-Dihydroxy-5beta-cholestan-26-al:NAD+ oxidoreductase (EC 1.2.1.3, 1.1.1.70), encoded by KMAKEL_18435 or KMAKEL_18440.
- H2O + NAD + 3,4-Dihydroxymandelaldehyde ⇌ 2 H+ + NADH + Dihydroxymandelic acid in the cytosol. 3,4-Dihydroxymandelaldehyde:NAD+ oxidoreductase (EC 1.2.1.3, 1.1.1.70), encoded by KMAKEL_18435 or KMAKEL_18440.
- H2O + NAD + 3-Methoxy-4-hydroxyphenylglycolaldehyde ⇌ 2 H+ + NADH + Vanillylmandelic acid in the cytosol. 3-Methoxy-4-hydroxyphenylglycolaldehyde:NAD+ oxidoreductase (EC 1.2.1.3, 1.1.1.70), encoded by KMAKEL_18435 or KMAKEL_18440.
- H2O + NAD + 5-Hydroxyindoleacetaldehyde ⇌ 2 H+ + NADH + 5-Hydroxyindoleacetate in the cytosol. 5-Hydroxyindoleacetaldehyde:NAD+ oxidoreductase (EC 1.2.1.3, 1.1.1.70), encoded by KMAKEL_18435 or KMAKEL_18440.
- H2O + NAD + N4-Acetylaminobutanal ⇌ 2 H+ + NADH + 4-Acetamidobutanoate in the cytosol. N4-Acetylaminobutanal:NAD+ oxidoreductase (EC 1.2.1.3, 1.1.1.70), encoded by KMAKEL_18435 or KMAKEL_18440.
- H2O + NAD + 2-Chloroethanal ⇌ 2 H+ + NADH + Chloroacetic acid in the cytosol. Chloroacetaldehyde:NAD+ oxidoreductase (EC 1.2.1.3, 1.1.1.70), encoded by KMAKEL_18435 or KMAKEL_18440.
- H2O + NAD + Perillaldehyde ⇌ 2 H+ + NADH + Perillic acid in the cytosol. Aldehyde:NAD+ oxidoreductase (EC 1.2.1.3, 1.1.1.70), encoded by KMAKEL_18435 or KMAKEL_18440.
- H2O + NAD + octanal ⇌ 2 H+ + NADH + octanoate in the cytosol. 1-octanal dehydrogenase (NAD+) (EC 1.2.1.3, 1.1.1.70), encoded by KMAKEL_18435 or KMAKEL_18440.
- H2O + NAD + 1-Octanal ⇌ 2 H+ + NADH + octanoate in the cytosol. fatty aldehyde dehydrogenase (EC 1.2.1.3, 1.1.1.70), encoded by KMAKEL_18435 or KMAKEL_18440.
- H2O + NADP + Acetaldehyde → 2 H+ + NADPH + Acetate in the cytosol. aldehyde dehydrogenase, putative / antiquitin, putative (EC 1.2.1.3, 1.1.1.70), encoded by KMAKEL_18435 or KMAKEL_18440.
- H2O + NAD + 3-Butyn-1-al ⇌ 2 H+ + NADH + 3-Butynoate in the cytosol. 3-Butyn-1-al:NAD+ oxidoreductase (EC 1.2.1.3, 1.1.1.70), encoded by KMAKEL_18435 or KMAKEL_18440.
- H2O + NAD + 2-Oxopropanal → Pyruvate + 2 H+ + NADH in the cytosol. ALDEHYDE DEHYDROGENASE (EC 1.2.1.3, 1.1.1.70), encoded by KMAKEL_18435 or KMAKEL_18440.

Genes: KMAKEL_18435, KMAKEL_18440

Subsystem: hypotaurine degradation